glycolysis IV (plant cytosol) in an organism or community that the file does not name
Subsystem of Oxford Tomato Core Model (rtsantos3/RiceMM), a genome-scale metabolic model of an organism or community that the file does not name. It holds 18 reactions.

reaction | equation | compartment | EC | gene rule | PMID
3PGAREARR-RXN:Phosphoglycerate mutase | 3-Phosphoglycerate ⇌ 2-PG | plastid | 5.4.2.1 | - | -
2PGADEHYDRAT-RXN:Phosphopyruvate hydratase | 2-PG ⇌ PHOSPHO-ENOL-PYRUVATE + H2O | plastid | 4.2.1.11 | - | -
PEPDEPHOS-RXN:Pyruvate kinase | 0.9 H+ + 0.2 aADP + PHOSPHO-ENOL-PYRUVATE + 0.8 ADP → Pyruvate + 0.9 ATP + 0.1 aATP | plastid | 2.7.1.40 | - | -
PHOSGLYPHOS-RXN:Phosphoglycerate kinase | 0.9 ATP + 0.1 aATP + 3-Phosphoglycerate + 0.1 H+ ⇌ 0.8 ADP + 0.2 aADP + 1,3-Bisphospho-D-glycerate | plastid | 2.7.2.3 | - | -
GAPOXNPHOSPHN-RXN:Glyceraldehyde 3-phosphate dehydrogenase (phosphorylating) | NAD + Pi + Glyceraldehyde3-phosphate ⇌ 1,3-Bisphospho-D-glycerate + H+ + NADH | plastid | 1.2.1.12 | - | -
6PFRUCTPHOS-RXN:NIL | 0.1 aATP + FRUCTOSE-6P + 0.9 ATP → 0.9 H+ + 0.8 ADP + FRUCTOSE-16-DIPHOSPHATE + 0.2 aADP | plastid | 2.7.1.11 | - | -
F16ALDOLASE-RXN:Fructose-bisphosphate aldolase | FRUCTOSE-16-DIPHOSPHATE ⇌ Glyceraldehyde3-phosphate + DIHYDROXY-ACETONE-PHOSPHATE | plastid | 4.1.2.13 | - | -
TRIOSEPISOMERIZATION-RXN:Triosephosphate isomerase | Glyceraldehyde3-phosphate ⇌ DIHYDROXY-ACETONE-PHOSPHATE | plastid | 5.3.1.1 | - | -
2.7.1.90-RXN:Diphosphate--fructose-6-phosphate 1-phosphotransferase | FRUCTOSE-6P + 0.65 PPi + 0.35 aPPI ⇌ 0.7 Pi + 0.3 aPi + FRUCTOSE-16-DIPHOSPHATE + 1.05 H+ | cytoplasm | 2.7.1.90 | - | -
F16ALDOLASE-RXN:Fructose-bisphosphate aldolase | FRUCTOSE-16-DIPHOSPHATE ⇌ Glyceraldehyde3-phosphate + DIHYDROXY-ACETONE-PHOSPHATE | cytoplasm | 4.1.2.13 | - | -
TRIOSEPISOMERIZATION-RXN:Triosephosphate isomerase | Glyceraldehyde3-phosphate ⇌ DIHYDROXY-ACETONE-PHOSPHATE | cytoplasm | 5.3.1.1 | - | -
GAPOXNPHOSPHN-RXN:Glyceraldehyde 3-phosphate dehydrogenase (phosphorylating) | Glyceraldehyde3-phosphate + 0.3 aPi + 0.7 Pi + NAD ⇌ 1.3 H+ + NADH + 1,3-Bisphospho-D-glycerate | cytoplasm | 1.2.1.12 | - | -
PHOSGLYPHOS-RXN:Phosphoglycerate kinase | 0.35 aATP + 0.15 H+ + 3-Phosphoglycerate + 0.65 ATP ⇌ 0.5 ADP + 0.5 aADP + 1,3-Bisphospho-D-glycerate | cytoplasm | 2.7.2.3 | - | -
PEPDEPHOS-RXN:Pyruvate kinase | 0.85 H+ + 0.5 ADP + PHOSPHO-ENOL-PYRUVATE + 0.5 aADP → 0.35 aATP + 0.65 ATP + Pyruvate | cytoplasm | 2.7.1.40 | - | -
6PFRUCTPHOS-RXN:NIL | 0.65 ATP + FRUCTOSE-6P + 0.35 aATP → 0.5 aADP + 0.85 H+ + FRUCTOSE-16-DIPHOSPHATE + 0.5 ADP | cytoplasm | 2.7.1.11 | - | -
1.2.1.9-RXN:Glyceraldehyde-3-phosphate dehydrogenase (NADP+) | H2O + Glyceraldehyde3-phosphate + NADP → 2 H+ + 3-Phosphoglycerate + NADPH | cytoplasm | 1.2.1.9 | - | -
3PGAREARR-RXN:Phosphoglycerate mutase | 3-Phosphoglycerate ⇌ 2-PG | cytoplasm | 5.4.2.1 | - | -
2PGADEHYDRAT-RXN:Phosphopyruvate hydratase | 2-PG ⇌ PHOSPHO-ENOL-PYRUVATE + H2O | cytoplasm | 4.2.1.11 | - | -